Purine catabolism in Clostridium botulinum A str. Hall
Subsystem of AGORA 1.03 Clostridium botulinum A str. Hall, a genome-scale metabolic model of Clostridium botulinum A str. Hall. It holds 12 reactions and 19 genes.

1. Adenosine Deaminase, EC 3.5.4.4
   Adenosine + H2O + H+ -> Inosine + Ammonium  (cytosol)
   Genes: g.1489.peg.3019

2. Purine-Nucleoside Phosphorylase (Inosine), EC 2.4.2.1, 2.4.2.15
   Inosine + phosphate <-> Hypoxanthine + alpha-D-Ribose 1-phosphate  (cytosol)
   Genes: g.1489.peg.873

3. Purine-Nucleoside Phosphorylase (Deoxyinosine), EC 2.4.2.1, 2.4.2.4
   Deoxyinosine + phosphate <-> 2-Deoxy-D-ribose 1-phosphate + Hypoxanthine  (cytosol)
   Genes: g.1489.peg.873

4. Purine-Nucleoside Phosphorylase (Deoxyadenosine), EC 2.4.2.1
   2-deoxyadenosine + phosphate <-> 2-Deoxy-D-ribose 1-phosphate + Adenine  (cytosol)
   Genes: g.1489.peg.873

5. Purine-Nucleoside Phosphorylase (Deoxyguanosine), EC 2.4.2.1, 2.4.2.4
   Deoxyguanosine + phosphate <-> 2-Deoxy-D-ribose 1-phosphate + Guanine  (cytosol)
   Genes: g.1489.peg.873

6. Guanine Deaminase, EC 3.5.4.3
   Guanine + H2O + H+ -> Ammonium + Xanthine  (cytosol)
   Genes: ((g.1489.peg.191)) or ((g.1489.peg.3019))

7. xanthine phosphoribosyltransferase, EC 2.4.2.22, 2.4.2.8
   5-Phospho-alpha-D-ribose 1-diphosphate + Xanthine -> Diphosphate + Xanthosine 5-phosphate  (cytosol)
   Genes: ((g.1489.peg.2610 or g.1489.peg.2918)) or ((g.1489.peg.641 or g.1489.peg.2775))

8. Xanthine:NAD+ Oxidoreductase
   H2O + NAD+ + Xanthine -> H+ + NADH + Urate  (cytosol)
   Genes: (g.1489.peg.1626 or g.1489.peg.1662 or g.1489.peg.935 or g.1489.peg.1416) and (g.1489.peg.1118 or g.1489.peg.1914 or g.1489.peg.764) and (g.1489.peg.1521 or g.1489.peg.1790 or g.1489.peg.891)

9. Purine-Nucleoside Phosphorylase (Guanosine), EC 2.4.2.1, 2.4.2.15
   Guanosine + phosphate <-> Guanine + alpha-D-Ribose 1-phosphate  (cytosol)
   Genes: g.1489.peg.873

10. adenosine hydrolase, EC 3.2.2.1, 3.2.2.7, 3.2.2.8
   Adenosine + H2O -> Adenine + D-ribose  (cytosol)
   Genes: g.1489.peg.1991

11. 5-Nucleotidase (IMP), EC 3.1.3.5, 3.1.3.99
   H2O + IMP -> Inosine + phosphate  (cytosol)

12. Ureidoglycine aminohydrolase
   H2O + Ureidoglycine <-> Ammonium + (-)-Ureidoglycolate  (cytosol)
   Genes: g.1489.peg.3421

Genes: g.1489.peg.3019, g.1489.peg.1991, g.1489.peg.191, g.1489.peg.873, g.1489.peg.3421, g.1489.peg.2610, g.1489.peg.2918, g.1489.peg.641, g.1489.peg.2775, g.1489.peg.1626, g.1489.peg.1662, g.1489.peg.935, g.1489.peg.1416, g.1489.peg.1118, g.1489.peg.1914, g.1489.peg.764, g.1489.peg.1521, g.1489.peg.1790, g.1489.peg.891